One subsystem of 521006.8 (emmamglass/Bacterial_Pathogens_GENRE_Database), a genome-scale metabolic model of Neisseria gonorrhoeae NCCP11945: 18 reactions and 22 genes.
The model file names no subsystems; reactions are grouped by the subsystem or pathway that their identifiers have in BiGG, VMH, KEGG or MetaCyc, so a group may be only a fragment of its pathway.
Identifiers like ngo:NGO1695 are KEGG genes, often of other species, which seem to stand in for this genome's matching genes.

- D-Erythrose4-phosphate + H2O + Phosphoenolpyruvate => Phosphate + DAHP in the cytosol. Dahpsyn-Rxn.N (EC 2.5.1.54, 4.1.2.15), encoded by ngo:NGO1695 or naq:D0T90_03270.
- DAHP => 5-Dehydroquinate + Phosphate in the cytosol. 3-Dehydroquinate-Synthase-Rxn.D (EC 4.2.3.4), encoded by ngo:NGO0092.
- Pretyrosine + Oxaloacetate <=> Prephenate + L-Aspartate in the cytosol. L-arogenate:2-oxoglutarate aminotransferase (EC 2.6.1.57, 2.6.1.78), encoded by ngo:NGO1329.
- H+ + Prephenate => H2O + CO2 + Phenylpyruvate in the cytosol. Prephenate Dehydratase (EC 4.2.1.51, 4.2.1.91), encoded by bbay:A4V04_08065 or avi:Avi_0614 or ngo:NGO1510 or dho:Dia5BBH33_14200.
- NAD + Prephenate => NADH + CO2 + p-hydroxyphenylpyruvate in the cytosol. Prephenate Dehydrogenase (EC 1.3.1.12), encoded by ngk:NGK_1801.
- Shikimate + NADP <=> 3-Dehydroshikimate + NADPH + H+ in the cytosol. Shikimate 5-Dehydrogenase (EC 1.1.1.25, 1.1.1.282), encoded by ptp:RCA23_c30470 or ngo:NGO1602.
- H+ + Pretyrosine => H2O + CO2 + L-Phenylalanine in the cytosol. L-Arogenate hydro-lyase (decarboxylating) (EC 4.2.1.51, 4.2.1.91), encoded by bbay:A4V04_08065 or avi:Avi_0614 or ngo:NGO1510 or dho:Dia5BBH33_14200.
- ATP + Shikimate <=> ADP + H+ + 3-phosphoshikimate in the cytosol. ATP:shikimate 3-phosphotransferase (EC 2.7.1.71), encoded by ngo:NGO0093.
- 3-phosphoshikimate + Phosphoenolpyruvate => 5-O--1-Carboxyvinyl-3-phosphoshikimate + Phosphate in the cytosol. 3-Phosphoshikimate 1-Carboxyvinyltransferase (EC 2.5.1.19), encoded by ngk:NGK_0903.
- 5-O--1-Carboxyvinyl-3-phosphoshikimate => Phosphate + Chorismate in the cytosol. Chorismate Synthase (EC 4.2.3.5), encoded by ngk:NGK_1556.
- L-Glutamine + Chorismate => Pyruvate + L-Glutamate + H+ + Anthranilate in the cytosol. ANS (EC 4.1.3.27), encoded by ngo:NGO0872 or ngo:NGO1204.
- Anthranilate + PRPP => N-5-phosphoribosyl-anthranilate + PPi + H+ in the cytosol. ANPRT (EC 2.4.2.18), encoded by aat:D11S_1373 or ngo:NGO1203.
- N-5-phosphoribosyl-anthranilate <=> 1-(2-carboxyphenylamino)-1-deoxyribulose 5-phosphate in the cytosol. Pra Isomerase (EC 5.3.1.24), encoded by nmp:NMBB_0772.
- H+ + 1-(2-carboxyphenylamino)-1-deoxyribulose 5-phosphate => H2O + CO2 + Indoleglycerol phosphate in the cytosol. 1-(2-Carboxyphenylamino)-1-deoxy-D-ribulose-5-phosphate (EC 4.1.1.48), encoded by ngk:NGK_2120.
- Indoleglycerol phosphate <=> indol + Glyceraldehyde3-phosphate in the cytosol. (1S,2R)-1-C-(Indol-3-Yl)Glycerol 3-Phosphate D-Glyceraldehyde-3-Phosphate-Lyase (EC 4.1.2.8, 4.2.1.20), encoded by ngk:NGK_0418 or ngk:NGK_0383.
- L-Serine + indol => L-Tryptophan + H2O in the cytosol. L-Serine hydro-lyase (adding indoleglycerol-phosphate) (EC 4.2.1.122, 4.2.1.20), encoded by ngk:NGK_0418 or ngk:NGK_0383.
- NH3 + Chorismate => H2O + Pyruvate + H+ + Anthranilate in the cytosol. Chorismate Pyruvate-Lyase (Amino-Accepting; Anthranilate-Forming) (EC 4.1.3.27), encoded by ngo:NGO0872 or ngo:NGO1204.
- Chorismate => Prephenate in the cytosol. Chorismate Mutase (EC 5.4.99.5), encoded by ngo:NGO1510.

Subsystem: Phenylalanine, tyrosine and tryptophan biosynthesis